Carbon fixation pathways in prokaryotes - Limnohabitans sp. TEGF004
KEGG pathway limt00720
Organism: Limnohabitans sp. TEGF004 (Prokaryotes > Bacteria > Betaproteobacteria > Limnohabitans)
The steps and any description are KEGG's general ones. This genome's genes are matched to them by orthology.
Only part of this genome's gene assignments is listed here.
Class: Metabolism > Energy metabolism

## Reactions
  Acetyl-CoA => Malonyl-CoA. ATP + Acetyl-CoA + HCO3- <=> ADP + Orthophosphate + Malonyl-CoA (R00742, EC 6.4.1.2). Catalysed by acetyl-CoA carboxylase, biotin carboxylase subunit: accC (LTEGF4_03950); acetyl-CoA carboxylase carboxyl transferase subunit beta: accD (LTEGF4_05020); acetyl-CoA carboxylase biotin carboxyl carrier protein: accB (LTEGF4_03940).
  Succinate <=> Fumarate. Quinone + Succinate <=> Hydroquinone + Fumarate (R02164, EC 1.3.5.1). Catalysed by succinate dehydrogenase flavoprotein subunit: sdhA (LTEGF4_18520); succinate dehydrogenase iron-sulfur subunit: sdhB-1 (LTEGF4_18530); succinate dehydrogenase cytochrome b subunit: sdhC (LTEGF4_18500); succinate dehydrogenase membrane anchor subunit: sdhD (LTEGF4_18510).
  Phosphoenolpyruvate => Oxaloacetate. Orthophosphate + Oxaloacetate <=> H2O + Phosphoenolpyruvate + CO2 (R00345, EC 4.1.1.31). Catalysed by phosphoenolpyruvate carboxylase: ppc (LTEGF4_11640).
  Oxaloacetate => (S)-Malate. (S)-Malate + NAD+ <=> Oxaloacetate + NADH + H+ (R00342, EC 1.1.1.37). Catalysed by malate dehydrogenase: mdh (LTEGF4_18480).
  Succinate => Succinyl-CoA. ATP + Succinate + CoA <=> ADP + Orthophosphate + Succinyl-CoA (R00405, EC 6.2.1.5). Catalysed by succinyl-CoA synthetase alpha subunit: sucD (LTEGF4_24950); succinyl-CoA synthetase beta subunit: sucC (LTEGF4_24960).
  2-Oxoglutarate => Isocitrate. Isocitrate + NADP+ <=> 2-Oxoglutarate + CO2 + NADPH + H+ (R00267, EC 1.1.1.42). Catalysed by isocitrate dehydrogenase: icd2 (LTEGF4_14710).
  Isocitrate => cis-Aconitate. Isocitrate <=> cis-Aconitate + H2O (R01900, EC 4.2.1.3). Catalysed by aconitate hydratase 2 / 2-methylisocitrate dehydratase: acnB (LTEGF4_18450).
  cis-Aconitate => Citrate. Citrate <=> cis-Aconitate + H2O (R01325, EC 4.2.1.3). Catalysed by aconitate hydratase 2 / 2-methylisocitrate dehydratase: acnB.
  10-Formyltetrahydrofolate => 5,10-Methenyltetrahydrofolate. 5,10-Methenyltetrahydrofolate + H2O <=> 10-Formyltetrahydrofolate + H+ (R01655, EC 3.5.4.9). Catalysed by methylenetetrahydrofolate dehydrogenase (NADP+) / methenyltetrahydrofolate cyclohydrolase: folD (LTEGF4_10790).
  5,10-Methenyltetrahydrofolate => 5,10-Methylenetetrahydrofolate. 5,10-Methylenetetrahydrofolate + NADP+ <=> 5,10-Methenyltetrahydrofolate + NADPH (R01220, EC 1.5.1.5). Catalysed by methylenetetrahydrofolate dehydrogenase (NADP+) / methenyltetrahydrofolate cyclohydrolase: folD.
  5,10-Methylenetetrahydrofolate => 5-Methyltetrahydrofolate. 5-Methyltetrahydrofolate + NAD+ <=> 5,10-Methylenetetrahydrofolate + NADH + H+ (R07168, EC 1.5.1.54). Catalysed by methylenetetrahydrofolate reductase (NADH): metF (LTEGF4_22920).
  Acetyl phosphate <=> Acetate. ATP + Acetate <=> ADP + Acetyl phosphate (R00315, EC 2.7.2.1). Catalysed by acetate kinase: ackA (LTEGF4_04850).
  Acetate => Acetyl-CoA. ATP + Acetate + CoA <=> AMP + Diphosphate + Acetyl-CoA (R00235, EC 6.2.1.1). Catalysed by acetyl-CoA synthetase: LTEGF4_06210.

## Modules complete in this genome
  Phosphate acetyltransferase-acetate kinase pathway, acetyl-CoA => acetate (M00579)
